A KEGG organism pathway
Organism: Actinobacillus delphinicola (Prokaryotes > Bacteria > other Gammaproteobacteria > Actinobacillus) (part 2 of 4)
Derived from the reference map by orthology, which does not show that the pathway is active here.

[Reaction sequence 15]
2. D-4'-Phosphopantothenate <=> (R)-4'-Phosphopantothenoyl-L-cysteine. CTP + D-4'-Phosphopantothenate + L-Cysteine <=> CMP + Diphosphate + (R)-4'-Phosphopantothenoyl-L-cysteine (R04231, EC 6.3.2.5). Catalysed by phosphopantothenoylcysteine decarboxylase / phosphopantothenate---cysteine ligase: dfp (NCTC12871_00583).
3. (R)-4'-Phosphopantothenoyl-L-cysteine <=> Pantetheine 4'-phosphate. (R)-4'-Phosphopantothenoyl-L-cysteine <=> Pantetheine 4'-phosphate + CO2 (R03269, EC 4.1.1.36). Catalysed by phosphopantothenoylcysteine decarboxylase / phosphopantothenate---cysteine ligase: dfp.
4. Pantetheine 4'-phosphate <=> Dephospho-CoA. ATP + Pantetheine 4'-phosphate <=> Diphosphate + Dephospho-CoA (R03035, EC 2.7.7.3). Catalysed by pantetheine-phosphate adenylyltransferase: coaD (NCTC12871_01255).
5. Dephospho-CoA <=> CoA. ATP + Dephospho-CoA <=> ADP + CoA (R00130, EC 2.7.1.24). Catalysed by dephospho-CoA kinase: coaE (NCTC12871_00662).

[Reaction sequence 16]
1. IMP <=> N6-(1,2-Dicarboxyethyl)-AMP. GTP + IMP + L-Aspartate <=> GDP + Orthophosphate + N6-(1,2-Dicarboxyethyl)-AMP (R01135, EC 6.3.4.4). Catalysed by adenylosuccinate synthase: purA (NCTC12871_01429).
2. N6-(1,2-Dicarboxyethyl)-AMP <=> AMP. N6-(1,2-Dicarboxyethyl)-AMP <=> Fumarate + AMP (R01083, EC 4.3.2.2). Catalysed by adenylosuccinate lyase: purB (NCTC12871_00876).
3. AMP <=> ADP. ATP + AMP <=> 2 ADP (R00127, EC 2.7.4.3). Catalysed by adenylate kinase: adk (NCTC12871_01720).
4. ADP <=> ATP. ATP + NDP <=> ADP + Nucleoside triphosphate (R00331, EC 2.7.4.6). Catalysed by nucleoside-diphosphate kinase: ndk.

[Reaction sequence 17]
1. D-Ribulose 5-phosphate <=> D-Arabinose 5-phosphate. D-Arabinose 5-phosphate <=> D-Ribulose 5-phosphate (R01530, EC 5.3.1.13). Catalysed by arabinose-5-phosphate isomerase: kpsF (NCTC12871_01143).
2. D-Arabinose 5-phosphate <=> 3-Deoxy-D-manno-octulosonate 8-phosphate. 3-Deoxy-D-manno-octulosonate 8-phosphate + Orthophosphate <=> Phosphoenolpyruvate + D-Arabinose 5-phosphate + H2O (R03254, EC 2.5.1.55). Catalysed by 2-dehydro-3-deoxyphosphooctonate aldolase (KDO 8-P synthase): kdsA (NCTC12871_01384).
3. 3-Deoxy-D-manno-octulosonate 8-phosphate <=> 3-Deoxy-D-manno-octulosonate. 3-Deoxy-D-manno-octulosonate 8-phosphate + H2O <=> 3-Deoxy-D-manno-octulosonate + Orthophosphate (R03350, EC 3.1.3.45). Catalysed by 3-deoxy-D-manno-octulosonate 8-phosphate phosphatase (KDO 8-P phosphatase): NCTC12871_01142.
4. 3-Deoxy-D-manno-octulosonate <=> CMP-3-deoxy-D-manno-octulosonate. CTP + 3-Deoxy-D-manno-octulosonate <=> Diphosphate + CMP-3-deoxy-D-manno-octulosonate (R03351, EC 2.7.7.38). Catalysed by 3-deoxy-manno-octulosonate cytidylyltransferase (CMP-KDO synthetase): kdsB (NCTC12871_01364).

[Reaction sequence 18]
1. Tetrahydrofolate <=> 5,10-Methylenetetrahydrofolate. 5,10-Methylenetetrahydrofolate + Glycine + H2O <=> Tetrahydrofolate + L-Serine (R00945, EC 2.1.2.1). Catalysed by glycine hydroxymethyltransferase: glyA (NCTC12871_01613).
2. 5,10-Methylenetetrahydrofolate <=> 5,10-Methenyltetrahydrofolate. 5,10-Methylenetetrahydrofolate + NADP+ <=> 5,10-Methenyltetrahydrofolate + NADPH (R01220, EC 1.5.1.5). Catalysed by methylenetetrahydrofolate dehydrogenase (NADP+) / methenyltetrahydrofolate cyclohydrolase: folD (NCTC12871_01156).
3. 5,10-Methenyltetrahydrofolate <=> 10-Formyltetrahydrofolate. 5,10-Methenyltetrahydrofolate + H2O <=> 10-Formyltetrahydrofolate + H+ (R01655, EC 3.5.4.9). Catalysed by methylenetetrahydrofolate dehydrogenase (NADP+) / methenyltetrahydrofolate cyclohydrolase: folD.
4. 10-Formyltetrahydrofolate <=> Tetrahydrofolate. Tetrahydrofolate + Formate + ATP <=> ADP + Orthophosphate + 10-Formyltetrahydrofolate (R00943, EC 6.3.4.3). Catalysed by formate--tetrahydrofolate ligase: fhs (NCTC12871_00246).

[Reaction sequence 19 (genes listed for only part of it)]
1. Acetyl-CoA <=> Malonyl-CoA. ATP + Acetyl-CoA + HCO3- <=> ADP + Orthophosphate + Malonyl-CoA (R00742, EC 6.4.1.2). Catalysed by acetyl-CoA carboxylase, biotin carboxylase subunit: accC (NCTC12871_01441); acetyl-CoA carboxylase carboxyl transferase subunit alpha: accA (NCTC12871_00558); acetyl-CoA carboxylase carboxyl transferase subunit beta: accD (NCTC12871_01694); acetyl-CoA carboxylase biotin carboxyl carrier protein: accB (NCTC12871_01440).
2. Malonyl-CoA <=> Malonyl-[acyl-carrier protein]. Malonyl-CoA + Acyl-carrier protein <=> CoA + Malonyl-[acyl-carrier protein] (R01626, EC 2.3.1.39). Catalysed by [acyl-carrier-protein] S-malonyltransferase: fabD (NCTC12871_00315).
3. From the substrate of step 1: Acetyl-CoA <=> Acetyl-[acyl-carrier protein]. Reaction R01624. No gene is listed for this step.
4. Acetyl-[acyl-carrier protein] + Malonyl-[acyl-carrier protein] <=> Acetoacetyl-[acp]. Reaction R04355 (fabB, fabF_1, fabF_2), as in step 1 of reaction sequence 1.
* Alternative to steps 3-4: Acetyl-CoA + Malonyl-[acyl-carrier protein] <=> Acetoacetyl-[acp]. Acetyl-CoA + Malonyl-[acyl-carrier protein] <=> Acetoacetyl-[acp] + CoA + CO2 (R10707, EC 2.3.1.180). Catalysed by 3-oxoacyl-[acyl-carrier-protein] synthase III: fabH (NCTC12871_00316).

[Reaction sequence 20]
1. Octanoyl-[acp] <=> [Lipoyl-carrier protein E2]-N6-octanoyl-L-lysine. Octanoyl-[acp] + Lipoyl-carrier protein E2 <=> [Lipoyl-carrier protein E2]-N6-octanoyl-L-lysine + Acyl-carrier protein (R12427, EC 2.3.1.181). Catalysed by lipoyl(octanoyl) transferase: lipB (NCTC12871_00501).
2. [Lipoyl-carrier protein E2]-N6-octanoyl-L-lysine <=> Enzyme N6-(dihydrolipoyl)lysine. [Lipoyl-carrier protein E2]-N6-octanoyl-L-lysine + [Fe-S] cluster scaffold protein carrying a [4Fe-4S]2+ cluster + 2 S-Adenosyl-L-methionine + 2 Reduced [2Fe-2S] ferredoxin + 8 H+ <=> Enzyme N6-(dihydrolipoyl)lysine + [Fe-S] cluster scaffold protein + 2 Hydrogen sulfide + 4 Fe2+ + 2 L-Methionine + 2 5'-Deoxyadenosine + 2 Oxidized [2Fe-2S] ferredoxin (R12423, EC 2.8.1.8). Catalysed by lipoyl synthase: lipA (NCTC12871_00500).
3. From the substrate of step 1: Octanoyl-[acp] <=> [Glycine cleavage system H]-N6-octanoyl-L-lysine. Octanoyl-[acp] + Glycine cleavage system H <=> [Glycine cleavage system H]-N6-octanoyl-L-lysine + Acyl-carrier protein (R12428, EC 2.3.1.181). Catalysed by lipoyl(octanoyl) transferase: lipB.
4. [Glycine cleavage system H]-N6-octanoyl-L-lysine <=> Dihydrolipoylprotein. [Glycine cleavage system H]-N6-octanoyl-L-lysine + [Fe-S] cluster scaffold protein carrying a [4Fe-4S]2+ cluster + 2 S-Adenosyl-L-methionine + 2 Reduced [2Fe-2S] ferredoxin + 8 H+ <=> Dihydrolipoylprotein + [Fe-S] cluster scaffold protein + 2 Hydrogen sulfide + 4 Fe2+ + 2 L-Methionine + 2 5'-Deoxyadenosine + 2 Oxidized [2Fe-2S] ferredoxin (R12424, EC 2.8.1.8). Catalysed by lipoyl synthase: lipA.

[Reaction sequence 21]
1. 5-(2-Hydroxyethyl)-4-methylthiazole <=> 4-Methyl-5-(2-phosphooxyethyl)thiazole. ATP + 5-(2-Hydroxyethyl)-4-methylthiazole <=> ADP + 4-Methyl-5-(2-phosphooxyethyl)thiazole (R04448, EC 2.7.1.50). Catalysed by hydroxyethylthiazole kinase: thiM (NCTC12871_01350).
2. New starting compound: 4-Amino-5-hydroxymethyl-2-methylpyrimidine <=> 4-Amino-2-methyl-5-(phosphooxymethyl)pyrimidine. ATP + 4-Amino-5-hydroxymethyl-2-methylpyrimidine <=> ADP + 4-Amino-2-methyl-5-(phosphooxymethyl)pyrimidine (R03471, EC 2.7.1.49). Catalysed by hydroxymethylpyrimidine/phosphomethylpyrimidine kinase: thiD (NCTC12871_01349).
3. 4-Amino-2-methyl-5-(phosphooxymethyl)pyrimidine <=> 4-Amino-5-hydroxymethyl-2-methylpyrimidine diphosphate. ATP + 4-Amino-2-methyl-5-(phosphooxymethyl)pyrimidine <=> ADP + 4-Amino-5-hydroxymethyl-2-methylpyrimidine diphosphate (R04509, EC 2.7.4.7). Catalysed by hydroxymethylpyrimidine/phosphomethylpyrimidine kinase: thiD.
4. 4-Amino-5-hydroxymethyl-2-methylpyrimidine diphosphate + 4-Methyl-5-(2-phosphooxyethyl)thiazole <=> Thiamin monophosphate. 4-Amino-5-hydroxymethyl-2-methylpyrimidine diphosphate + 4-Methyl-5-(2-phosphooxyethyl)thiazole <=> Diphosphate + Thiamin monophosphate (R03223, EC 2.5.1.3). Catalysed by thiamine-phosphate pyrophosphorylase: thiE (NCTC12871_01348).

[Reaction sequence 22]
1. Phosphatidate <=> CDP-diacylglycerol. CTP + Phosphatidate <=> Diphosphate + CDP-diacylglycerol (R01799, EC 2.7.7.41). Catalysed by phosphatidate cytidylyltransferase: cdsA (NCTC12871_00190).
2. CDP-diacylglycerol <=> Phosphatidylserine. CDP-diacylglycerol + L-Serine <=> CMP + Phosphatidylserine (R01800, EC 2.7.8.8). Catalysed by CDP-diacylglycerol---serine O-phosphatidyltransferase: pssA (NCTC12871_00789).
3. Phosphatidylserine <=> Phosphatidylethanolamine. Phosphatidylserine <=> Phosphatidylethanolamine + CO2 (R02055, EC 4.1.1.65). Catalysed by phosphatidylserine decarboxylase: psd_1 (NCTC12871_00712), psd_2 (NCTC12871_01039), psd_3 (NCTC12871_01067).

[Reaction sequence 23]
1. UDP-N-acetyl-alpha-D-glucosamine <=> N-Acetyl-D-mannosamine. UDP-N-acetyl-alpha-D-glucosamine + H2O <=> N-Acetyl-D-mannosamine + UDP (R00414, EC 3.2.1.183). Catalysed by UDP-N-acetylglucosamine 2-epimerase (hydrolysing): neuC (NCTC12871_01318).
2. N-Acetyl-D-mannosamine <=> N-Acetylneuraminate. N-Acetylneuraminate + Orthophosphate <=> N-Acetyl-D-mannosamine + Phosphoenolpyruvate + H2O (R01804, EC 2.5.1.56). Catalysed by N-acetylneuraminate synthase: spsE (NCTC12871_01316).
3. N-Acetylneuraminate <=> CMP-N-acetylneuraminate. CTP + N-Acetylneuraminate <=> Diphosphate + CMP-N-acetylneuraminate (R01117, EC 2.7.7.43). Catalysed by N-acylneuraminate cytidylyltransferase: neuA (NCTC12871_01317).

[Reaction sequence 24]
1. L-Serine <=> O-Acetyl-L-serine. L-Serine + Acetyl-CoA <=> O-Acetyl-L-serine + CoA (R00586, EC 2.3.1.30). Catalysed by serine O-acetyltransferase: cysE (NCTC12871_00451).
2. O-Acetyl-L-serine + Hydrogen sulfide <=> L-Cysteine. O-Acetyl-L-serine + Hydrogen sulfide <=> L-Cysteine + Acetate (R00897, EC 2.5.1.47). Catalysed by cysteine synthase: cysK (NCTC12871_00738).

[Reaction sequence 25]
1. Acetyl-CoA <=> Acetyl phosphate. Acetyl-CoA + Orthophosphate <=> CoA + Acetyl phosphate (R00230, EC 2.3.1.8). Catalysed by phosphate acetyltransferase: pta (NCTC12871_00026).
2. Acetyl phosphate <=> Acetate. ATP + Acetate <=> ADP + Acetyl phosphate (R00315, EC 2.7.2.1). Catalysed by acetate kinase: ackA (NCTC12871_00027).

[Reaction sequence 26 (genes listed for only part of it)]
1. alpha-D-Glucose <=> alpha-D-Glucose 6-phosphate. Reaction R01786 or R02189 or R09085. No gene is listed for this step.
2. alpha-D-Glucose 6-phosphate <=> D-Fructose 6-phosphate. Reaction R13199 (pgi), as in step 9 of reaction sequence 3.
3. D-Fructose 6-phosphate <=> D-Fructose 1,6-bisphosphate. ATP + D-Fructose 6-phosphate <=> ADP + D-Fructose 1,6-bisphosphate (R00756, EC 2.7.1.11). Catalysed by 6-phosphofructokinase 1: pfkA (NCTC12871_01128).
4. D-Fructose 1,6-bisphosphate <=> Glycerone phosphate + D-Glyceraldehyde 3-phosphate. Reaction R01068 (fbaA), as in step 7 of reaction sequence 7.
5. Glycerone phosphate <=> D-Glyceraldehyde 3-phosphate. Reaction R01015 (tpiA), as in step 6 of reaction sequence 7.
6. D-Glyceraldehyde 3-phosphate <=> 3-Phospho-D-glyceroyl phosphate. Reaction R01061 (gapA), as in step 5 of reaction sequence 7.
7. 3-Phospho-D-glyceroyl phosphate <=> 3-Phospho-D-glycerate. Reaction R01512 (pgk), as in step 4 of reaction sequence 7.
8. 3-Phospho-D-glycerate <=> 2-Phospho-D-glycerate. Reaction R01518 (gpmA), as in step 3 of reaction sequence 7.
9. 2-Phospho-D-glycerate <=> Phosphoenolpyruvate. Reaction R00658 (eno), as in step 2 of reaction sequence 7.
10. Phosphoenolpyruvate <=> Pyruvate. ATP + Pyruvate <=> ADP + Phosphoenolpyruvate (R00200, EC 2.7.1.40). Catalysed by pyruvate kinase: pykA (NCTC12871_01560).

[Reaction sequence 27 (genes listed for only part of it)]
1. L-Aspartate <=> 4-Phospho-L-aspartate. ATP + L-Aspartate <=> ADP + 4-Phospho-L-aspartate (R00480, EC 2.7.2.4). Catalysed by aspartate kinase: lysC (NCTC12871_00607).
2. 4-Phospho-L-aspartate <=> L-Aspartate 4-semialdehyde. L-Aspartate 4-semialdehyde + Orthophosphate + NADP+ <=> 4-Phospho-L-aspartate + NADPH + H+ (R02291, EC 1.2.1.11). Catalysed by aspartate-semialdehyde dehydrogenase: asd (NCTC12871_00884).
3. L-Aspartate 4-semialdehyde <=> (2S,4S)-4-Hydroxy-2,3,4,5-tetrahydrodipicolinate. L-Aspartate 4-semialdehyde + Pyruvate <=> (2S,4S)-4-Hydroxy-2,3,4,5-tetrahydrodipicolinate + H2O (R10147, EC 4.3.3.7). Catalysed by 4-hydroxy-tetrahydrodipicolinate synthase: dapA (NCTC12871_01038).
4. (2S,4S)-4-Hydroxy-2,3,4,5-tetrahydrodipicolinate <=> 2,3,4,5-Tetrahydrodipicolinate. 2,3,4,5-Tetrahydrodipicolinate + NAD+ + H2O <=> (2S,4S)-4-Hydroxy-2,3,4,5-tetrahydrodipicolinate + NADH + H+ (R04198, EC 1.17.1.8). Catalysed by 4-hydroxy-tetrahydrodipicolinate reductase: dapB (NCTC12871_01279). Alternatively: 2,3,4,5-Tetrahydrodipicolinate + NADP+ + H2O <=> (2S,4S)-4-Hydroxy-2,3,4,5-tetrahydrodipicolinate + NADPH + H+ (R04199, EC 1.17.1.8). Catalysed by 4-hydroxy-tetrahydrodipicolinate reductase: dapB.
5. 2,3,4,5-Tetrahydrodipicolinate <=> N-Succinyl-2-L-amino-6-oxoheptanedioate. Succinyl-CoA + 2,3,4,5-Tetrahydrodipicolinate + H2O <=> CoA + N-Succinyl-2-L-amino-6-oxoheptanedioate (R04365, EC 2.3.1.117). Catalysed by 2,3,4,5-tetrahydropyridine-2,6-dicarboxylate N-succinyltransferase: dapD (NCTC12871_01617).
6. N-Succinyl-2-L-amino-6-oxoheptanedioate <=> N-Succinyl-LL-2,6-diaminoheptanedioate. Reaction R04475. No gene is listed for this step.
7. N-Succinyl-LL-2,6-diaminoheptanedioate <=> LL-2,6-Diaminoheptanedioate. N-Succinyl-LL-2,6-diaminoheptanedioate + H2O <=> Succinate + LL-2,6-Diaminoheptanedioate (R02734, EC 3.5.1.18). Catalysed by succinyl-diaminopimelate desuccinylase: dapE (NCTC12871_01601).
8. LL-2,6-Diaminoheptanedioate <=> meso-2,6-Diaminoheptanedioate (R02735, EC 5.1.1.7). Catalysed by diaminopimelate epimerase: dapF (NCTC12871_00592).
9. meso-2,6-Diaminoheptanedioate <=> L-Lysine. meso-2,6-Diaminoheptanedioate <=> L-Lysine + CO2 (R00451, EC 4.1.1.20). Catalysed by diaminopimelate decarboxylase: lysA (NCTC12871_00923).

[Reaction sequence 28 (genes listed for only part of it)]
1. L-Glutamate <=> L-Glutamyl-tRNA(Glu). tRNA(Glu) + L-Glutamate + ATP <=> L-Glutamyl-tRNA(Glu) + Diphosphate + AMP (R05578, EC 6.1.1.17). Catalysed by glutamyl-tRNA synthetase: gltX (NCTC12871_00534).
2. L-Glutamyl-tRNA(Glu) <=> (S)-4-Amino-5-oxopentanoate. L-Glutamyl-tRNA(Glu) + NADPH + H+ <=> (S)-4-Amino-5-oxopentanoate + tRNA(Glu) + NADP+ (R04109, EC 1.2.1.70). Catalysed by glutamyl-tRNA reductase: hemA (NCTC12871_01149).
3. (S)-4-Amino-5-oxopentanoate <=> 5-Aminolevulinate. 5-Aminolevulinate <=> (S)-4-Amino-5-oxopentanoate (R02272, EC 5.4.3.8). Catalysed by glutamate-1-semialdehyde 2,1-aminomutase: hemL2 (NCTC12871_01146).
4. 5-Aminolevulinate <=> Porphobilinogen. 2 5-Aminolevulinate <=> Porphobilinogen + 2 H2O (R00036, EC 4.2.1.24). Catalysed by porphobilinogen synthase: hemB (NCTC12871_01147).
5. Porphobilinogen <=> Hydroxymethylbilane. 4 Porphobilinogen + H2O <=> Hydroxymethylbilane + 4 Ammonia (R00084, EC 2.5.1.61). Catalysed by hydroxymethylbilane synthase: hemC (NCTC12871_01148).
6. Hydroxymethylbilane <=> Uroporphyrinogen III. Reaction R03165. No gene is listed for this step.
7. Uroporphyrinogen III <=> Coproporphyrinogen III. Uroporphyrinogen III <=> Coproporphyrinogen III + 4 CO2 (R03197, EC 4.1.1.37). Catalysed by uroporphyrinogen decarboxylase: hemE (NCTC12871_01145).
8. Coproporphyrinogen III <=> Protoporphyrinogen IX. Coproporphyrinogen III + 2 S-Adenosyl-L-methionine <=> Protoporphyrinogen IX + 2 CO2 + 2 L-Methionine + 2 5'-Deoxyadenosine (R06895, EC 1.3.98.3). Catalysed by oxygen-independent coproporphyrinogen III oxidase: hemN_2 (NCTC12871_01144).
9. Protoporphyrinogen IX <=> Protoporphyrin. Protoporphyrinogen IX + 3 Quinone <=> Protoporphyrin + 3 Hydroquinone (R09489, EC 1.3.5.3). Catalysed by menaquinone-dependent protoporphyrinogen oxidase: hemG (NCTC12871_00271).
10. Protoporphyrin <=> Heme. Protoporphyrin + Fe2+ <=> Heme + 2 H+ (R00310, EC 4.98.1.1). Catalysed by protoporphyrin/coproporphyrin ferrochelatase: hemH (NCTC12871_01523).

[Reaction sequence 29 (genes listed for only part of it)]
1. GTP <=> 2,5-Diamino-6-(5-phospho-D-ribosylamino)pyrimidin-4(3H)-one. GTP + 4 H2O <=> Formate + 2,5-Diamino-6-(5-phospho-D-ribosylamino)pyrimidin-4(3H)-one + 2 Orthophosphate (R00425, EC 3.5.4.25). Catalysed by GTP cyclohydrolase II: ribA (NCTC12871_01401).
2. 2,5-Diamino-6-(5-phospho-D-ribosylamino)pyrimidin-4(3H)-one <=> 5-Amino-6-(5'-phosphoribosylamino)uracil. 2,5-Diamino-6-(5-phospho-D-ribosylamino)pyrimidin-4(3H)-one + H2O <=> 5-Amino-6-(5'-phosphoribosylamino)uracil + Ammonia (R03459, EC 3.5.4.26). Catalysed by diaminohydroxyphosphoribosylaminopyrimidine deaminase / 5-amino-6-(5-phosphoribosylamino)uracil reductase: ribD (NCTC12871_00073).
3. 5-Amino-6-(5'-phosphoribosylamino)uracil <=> 5-Amino-6-(5'-phospho-D-ribitylamino)uracil. 5-Amino-6-(5'-phospho-D-ribitylamino)uracil + NADP+ <=> 5-Amino-6-(5'-phosphoribosylamino)uracil + NADPH + H+ (R03458, EC 1.1.1.193). Catalysed by diaminohydroxyphosphoribosylaminopyrimidine deaminase / 5-amino-6-(5-phosphoribosylamino)uracil reductase: ribD.
4. 5-Amino-6-(5'-phospho-D-ribitylamino)uracil <=> 5-Amino-6-(1-D-ribitylamino)uracil. Reaction R07280. No gene is listed for this step.
5. New starting compound: D-Ribulose 5-phosphate <=> L-3,4-Dihydroxybutan-2-one 4-phosphate. D-Ribulose 5-phosphate <=> L-3,4-Dihydroxybutan-2-one 4-phosphate + Formate (R07281, EC 4.1.99.12). Catalysed by 3,4-dihydroxy 2-butanone 4-phosphate synthase: ribB (NCTC12871_00473).
6. 5-Amino-6-(1-D-ribitylamino)uracil + L-3,4-Dihydroxybutan-2-one 4-phosphate <=> 6,7-Dimethyl-8-(D-ribityl)lumazine. 5-Amino-6-(1-D-ribitylamino)uracil + L-3,4-Dihydroxybutan-2-one 4-phosphate <=> 6,7-Dimethyl-8-(D-ribityl)lumazine + 2 H2O + Orthophosphate (R04457, EC 2.5.1.78). Catalysed by 6,7-dimethyl-8-ribityllumazine synthase: ribH (NCTC12871_01673).
7. 6,7-Dimethyl-8-(D-ribityl)lumazine <=> Riboflavin. 2 6,7-Dimethyl-8-(D-ribityl)lumazine <=> Riboflavin + 5-Amino-6-(1-D-ribitylamino)uracil (R00066, EC 2.5.1.9). Catalysed by riboflavin synthase: ribE (NCTC12871_01496).
8. Riboflavin <=> FMN. ATP + Riboflavin <=> ADP + FMN (R00549, EC 2.7.1.26). Catalysed by riboflavin kinase / FMN adenylyltransferase: ribF (NCTC12871_01451).
9. FMN <=> FAD. ATP + FMN <=> Diphosphate + FAD (R00161, EC 2.7.7.2). Catalysed by riboflavin kinase / FMN adenylyltransferase: ribF.

[Reaction sequence 30 (genes listed for only part of it)]
1. D-Glyceraldehyde 3-phosphate + Pyruvate <=> 1-Deoxy-D-xylulose 5-phosphate. Pyruvate + D-Glyceraldehyde 3-phosphate <=> 1-Deoxy-D-xylulose 5-phosphate + CO2 (R05636, EC 2.2.1.7). Catalysed by 1-deoxy-D-xylulose-5-phosphate synthase: dxs (NCTC12871_00217).
2. 1-Deoxy-D-xylulose 5-phosphate <=> 2-C-Methyl-D-erythritol 4-phosphate. 2-C-Methyl-D-erythritol 4-phosphate + NADP+ <=> 1-Deoxy-D-xylulose 5-phosphate + NADPH + H+ (R05688, EC 1.1.1.267). Catalysed by 1-deoxy-D-xylulose-5-phosphate reductoisomerase: dxr (NCTC12871_00192).
3. 2-C-Methyl-D-erythritol 4-phosphate <=> 4-(Cytidine 5'-diphospho)-2-C-methyl-D-erythritol. 2-C-Methyl-D-erythritol 4-phosphate + CTP <=> 4-(Cytidine 5'-diphospho)-2-C-methyl-D-erythritol + Diphosphate (R05633, EC 2.7.7.60). Catalysed by 2-C-methyl-D-erythritol 4-phosphate cytidylyltransferase: ispD (NCTC12871_00380).
4. 4-(Cytidine 5'-diphospho)-2-C-methyl-D-erythritol <=> 2-Phospho-4-(cytidine 5'-diphospho)-2-C-methyl-D-erythritol. 4-(Cytidine 5'-diphospho)-2-C-methyl-D-erythritol + ATP <=> 2-Phospho-4-(cytidine 5'-diphospho)-2-C-methyl-D-erythritol + ADP (R05634, EC 2.7.1.148). Catalysed by 4-diphosphocytidyl-2-C-methyl-D-erythritol kinase: ipk (NCTC12871_00230).
5. 2-Phospho-4-(cytidine 5'-diphospho)-2-C-methyl-D-erythritol <=> 2-C-Methyl-D-erythritol 2,4-cyclodiphosphate. 2-Phospho-4-(cytidine 5'-diphospho)-2-C-methyl-D-erythritol <=> 2-C-Methyl-D-erythritol 2,4-cyclodiphosphate + CMP (R05637, EC 4.6.1.12). Catalysed by 2-C-methyl-D-erythritol 2,4-cyclodiphosphate synthase: ispF (NCTC12871_00379).
6. 2-C-Methyl-D-erythritol 2,4-cyclodiphosphate <=> 1-Hydroxy-2-methyl-2-butenyl 4-diphosphate. 2-C-Methyl-D-erythritol 2,4-cyclodiphosphate + 2 Reduced ferredoxin <=> 1-Hydroxy-2-methyl-2-butenyl 4-diphosphate + H2O + 2 Oxidized ferredoxin (R08689, EC 1.17.7.1). Catalysed by (E)-4-hydroxy-3-methylbut-2-enyl-diphosphate synthase: ispG (NCTC12871_00005). Alternatively: 1-Hydroxy-2-methyl-2-butenyl 4-diphosphate + H2O + Oxidized flavodoxin <=> 2-C-Methyl-D-erythritol 2,4-cyclodiphosphate + Reduced flavodoxin (R10859, EC 1.17.7.3). Catalysed by (E)-4-hydroxy-3-methylbut-2-enyl-diphosphate synthase: ispG.
7. 1-Hydroxy-2-methyl-2-butenyl 4-diphosphate <=> Isopentenyl diphosphate. 1-Hydroxy-2-methyl-2-butenyl 4-diphosphate + 2 Reduced ferredoxin + 2 H+ <=> Isopentenyl diphosphate + 2 Oxidized ferredoxin + H2O (R05884, EC 1.17.7.4). Catalysed by 4-hydroxy-3-methylbut-2-en-1-yl diphosphate reductase: ispH (NCTC12871_00604).
8. Isopentenyl diphosphate <=> Dimethylallyl diphosphate. Reaction R01123. No gene is listed for this step.

[Reaction sequence 31 (genes listed for only part of it)]
1. Malonyl-[acyl-carrier protein] <=> Malonyl-[acp] methyl ester. Reaction R09543. No gene is listed for this step.
2. Malonyl-[acp] methyl ester <=> 3-Ketoglutaryl-[acp] methyl ester. Malonyl-[acp] methyl ester + Malonyl-[acyl-carrier protein] <=> 3-Ketoglutaryl-[acp] methyl ester + CO2 + Acyl-carrier protein (R10115, EC 2.3.1.179, 2.3.1.41). Catalysed by 3-oxoacyl-[acyl-carrier-protein] synthase I: fabB, fabF_1; 3-oxoacyl-[acyl-carrier-protein] synthase II: fabF_2.
3. 3-Ketoglutaryl-[acp] methyl ester <=> 3-Hydroxyglutaryl-[acp] methyl ester. 3-Ketoglutaryl-[acp] methyl ester + NADPH + H+ <=> 3-Hydroxyglutaryl-[acp] methyl ester + NADP+ (R10116, EC 1.1.1.100). Catalysed by 3-oxoacyl-[acyl-carrier protein] reductase: fabG_1, fabG_2.
4. 3-Hydroxyglutaryl-[acp] methyl ester <=> Enoylglutaryl-[acp] methyl ester. 3-Hydroxyglutaryl-[acp] methyl ester <=> Enoylglutaryl-[acp] methyl ester + H2O (R10117, EC 4.2.1.59). Catalysed by 3-hydroxyacyl-[acyl-carrier-protein] dehydratase: fabZ.
5. Enoylglutaryl-[acp] methyl ester <=> Glutaryl-[acp] methyl ester. Enoylglutaryl-[acp] methyl ester + NADPH + H+ <=> Glutaryl-[acp] methyl ester + NADP+ (R10118, EC 1.3.1.10). Catalysed by enoyl-[acyl-carrier protein] reductase I: fabI.
6. Glutaryl-[acp] methyl ester <=> 3-Ketopimeloyl-[acp] methyl ester. Glutaryl-[acp] methyl ester + Malonyl-[acyl-carrier protein] <=> 3-Ketopimeloyl-[acp] methyl ester + CO2 + Acyl-carrier protein (R10119, EC 2.3.1.179, 2.3.1.41). Catalysed by 3-oxoacyl-[acyl-carrier-protein] synthase I: fabB, fabF_1; 3-oxoacyl-[acyl-carrier-protein] synthase II: fabF_2.
7. 3-Ketopimeloyl-[acp] methyl ester <=> 3-Hydroxypimeloyl-[acp] methyl ester. 3-Ketopimeloyl-[acp] methyl ester + NADPH + H+ <=> 3-Hydroxypimeloyl-[acp] methyl ester + NADP+ (R10120, EC 1.1.1.100). Catalysed by 3-oxoacyl-[acyl-carrier protein] reductase: fabG_1, fabG_2.
8. 3-Hydroxypimeloyl-[acp] methyl ester <=> Enoylpimeloyl-[acp] methyl ester. 3-Hydroxypimeloyl-[acp] methyl ester <=> Enoylpimeloyl-[acp] methyl ester + H2O (R10121, EC 4.2.1.59). Catalysed by 3-hydroxyacyl-[acyl-carrier-protein] dehydratase: fabZ.
9. Enoylpimeloyl-[acp] methyl ester <=> Pimeloyl-[acyl-carrier protein] methyl ester. Enoylpimeloyl-[acp] methyl ester + NADPH + H+ <=> Pimeloyl-[acyl-carrier protein] methyl ester + NADP+ (R10122, EC 1.3.1.10). Catalysed by enoyl-[acyl-carrier protein] reductase I: fabI.
10. Pimeloyl-[acyl-carrier protein] methyl ester <=> Pimeloyl-[acyl-carrier protein]. Reaction R09725. No gene is listed for this step.

[Reaction sequence 32 (genes listed for only part of it)]
1. 2-Oxoglutarate + Enzyme N6-(lipoyl)lysine => [Dihydrolipoyllysine-residue succinyltransferase] S-succinyldihydrolipoyllysine. 2-Oxoglutarate + Thiamin diphosphate <=> 3-Carboxy-1-hydroxypropyl-ThPP + CO2 (R00621, EC 1.2.4.2). Catalysed by 2-oxoglutarate dehydrogenase E1 component: sucA (NCTC12871_01500). Then: 3-Carboxy-1-hydroxypropyl-ThPP + Enzyme N6-(lipoyl)lysine <=> [Dihydrolipoyllysine-residue succinyltransferase] S-succinyldihydrolipoyllysine + Thiamin diphosphate (R03316, EC 1.2.4.2). Catalysed by 2-oxoglutarate dehydrogenase E1 component: sucA. Alternatively: 2-Oxoglutarate + Enzyme N6-(lipoyl)lysine <=> [Dihydrolipoyllysine-residue succinyltransferase] S-succinyldihydrolipoyllysine + CO2 (R01700, EC 1.2.4.2). Catalysed by 2-oxoglutarate dehydrogenase E1 component: sucA.
2. [Dihydrolipoyllysine-residue succinyltransferase] S-succinyldihydrolipoyllysine => Succinyl-CoA + Enzyme N6-(dihydrolipoyl)lysine. Succinyl-CoA + Enzyme N6-(dihydrolipoyl)lysine <=> CoA + [Dihydrolipoyllysine-residue succinyltransferase] S-succinyldihydrolipoyllysine (R02570, EC 2.3.1.61). Catalysed by 2-oxoglutarate dehydrogenase E2 component (dihydrolipoamide succinyltransferase): sucB (NCTC12871_01501).
3. Enzyme N6-(dihydrolipoyl)lysine <=> Enzyme N6-(lipoyl)lysine. Enzyme N6-(dihydrolipoyl)lysine + NAD+ <=> Enzyme N6-(lipoyl)lysine + NADH + H+ (R07618, EC 1.8.1.4). Catalysed by dihydrolipoyl dehydrogenase: lpdA (NCTC12871_01598).
4. Succinyl-CoA <=> Succinate. Reaction R00405 or R00432 or R00727 or R10343. No gene is listed for this step.
5. Succinate <=> Fumarate. Quinone + Succinate <=> Hydroquinone + Fumarate (R02164, EC 1.3.5.1). Catalysed by succinate dehydrogenase flavoprotein subunit: frdA (NCTC12871_01408); succinate dehydrogenase iron-sulfur subunit: frdB (NCTC12871_01407); succinate dehydrogenase subunit C: frdC (NCTC12871_01406); succinate dehydrogenase subunit D: frdD (NCTC12871_01405).
6. Fumarate <=> (S)-Malate. (S)-Malate <=> Fumarate + H2O (R01082, EC 4.2.1.2). Catalysed by fumarate hydratase, class II: fumC (NCTC12871_01058).
7. (S)-Malate <=> Oxaloacetate. (S)-Malate + NAD+ <=> Oxaloacetate + NADH + H+ (R00342, EC 1.1.1.37). Catalysed by malate dehydrogenase: mdh (NCTC12871_00195).

[Reaction sequence 33 (genes listed for only part of it)]
1. GTP <=> (8S)-3',8-Cyclo-7,8-dihydroguanosine 5'-triphosphate. Reaction R09394. No gene is listed for this step.
2. (8S)-3',8-Cyclo-7,8-dihydroguanosine 5'-triphosphate <=> Precursor Z. (8S)-3',8-Cyclo-7,8-dihydroguanosine 5'-triphosphate + H2O <=> Precursor Z + Diphosphate (R11372, EC 4.6.1.17). Catalysed by cyclic pyranopterin monophosphate synthase: moaC (NCTC12871_01375).
3. Precursor Z <=> Molybdopterin. Precursor Z + 2 Thiocarboxy-[sulfur-carrier protein] <=> Molybdopterin + 2 Sulfur-carrier protein (R09395, EC 2.8.1.12). Catalysed by molybdopterin synthase catalytic subunit: moaE (NCTC12871_00110).
4. Molybdopterin <=> Adenylated molybdopterin. ATP + Molybdopterin <=> Diphosphate + Adenylated molybdopterin (R09726, EC 2.7.7.75). Catalysed by molybdopterin adenylyltransferase: mogA (NCTC12871_01520).
5. Adenylated molybdopterin <=> Molybdoenzyme molybdenum cofactor. Adenylated molybdopterin + Molybdate <=> Molybdoenzyme molybdenum cofactor + AMP + H2O (R09735, EC 2.10.1.1). Catalysed by molybdopterin molybdotransferase: moeA (NCTC12871_00113).

[Reaction sequence 34 (genes listed for only part of it)]
1. AMP <=> IMP. Reaction R00181. No gene is listed for this step.
2. IMP <=> Inosine. IMP + H2O <=> Inosine + Orthophosphate (R01126, EC 3.1.3.5). Catalysed by 5'/3'-nucleotidase: surE (NCTC12871_00377); 5'-nucleotidase / UDP-sugar diphosphatase: ushA_1 (NCTC12871_00395), ushA_2 (NCTC12871_00396).
3. From the substrate of step 1: AMP <=> Adenosine. AMP + H2O <=> Adenosine + Orthophosphate (R00183, EC 3.1.3.5). Catalysed by 5'/3'-nucleotidase: surE; 5'-nucleotidase / UDP-sugar diphosphatase: ushA_1, ushA_2.
4. Adenosine <=> Inosine. Adenosine + H2O <=> Inosine + Ammonia (R01560, EC 3.5.4.4). Catalysed by purine-nucleoside/S-methyl-5'-thioadenosine phosphorylase / adenosine deaminase: yfiH (NCTC12871_01461).
5. Inosine <=> Hypoxanthine. Inosine + Orthophosphate <=> Hypoxanthine + alpha-D-Ribose 1-phosphate (R01863, EC 2.4.2.1). Catalysed by purine-nucleoside phosphorylase: deoD (NCTC12871_00427); purine-nucleoside/S-methyl-5'-thioadenosine phosphorylase / adenosine deaminase: yfiH.
6. Hypoxanthine <=> Xanthine. Reaction R01768 or R01769. No gene is listed for this step.
7. Xanthine <=> Urate. Reaction R02103 or R02107. No gene is listed for this step.

[Reaction sequence 35]
1. Nitrate <=> Nitrite. Nitrite + Acceptor + H2O <=> Nitrate + Reduced acceptor (R00798, EC 1.7.99.-). Catalysed by nitrate reductase / nitrite oxidoreductase, alpha subunit: narG (NCTC12871_01270); nitrate reductase / nitrite oxidoreductase, beta subunit: narH (NCTC12871_01271); nitrate reductase gamma subunit: narI (NCTC12871_01273). Alternatively: Nitrate + Hydroquinone <=> Nitrite + Quinone + H2O (R09497, EC 1.7.5.1). Catalysed by nitrate reductase / nitrite oxidoreductase, alpha subunit: narG; nitrate reductase / nitrite oxidoreductase, beta subunit: narH; nitrate reductase gamma subunit: narI.
2. Nitrite <=> Ammonia. Ammonia + 2 H2O + 6 Ferricytochrome c <=> Nitrite + 6 Ferrocytochrome c + 6 H+ (R05712, EC 1.7.2.2). Catalysed by nitrite reductase (cytochrome c-552): nrfA (NCTC12871_01194).

[Reaction sequence 36 (genes listed for only part of it)]
1. Glycine + NAD+ <=> ADP-5-ethyl-4-methylthiazole-2-carboxylate. Reaction R12026. No gene is listed for this step.
2. ADP-5-ethyl-4-methylthiazole-2-carboxylate <=> 2-(2-Carboxy-4-methylthiazol-5-yl)ethyl phosphate. Reaction R10711. No gene is listed for this step.
3. New starting compound: Aminoimidazole ribotide <=> 4-Amino-2-methyl-5-(phosphooxymethyl)pyrimidine. Reaction R03472. No gene is listed for this step.
4. 4-Amino-2-methyl-5-(phosphooxymethyl)pyrimidine <=> 4-Amino-5-hydroxymethyl-2-methylpyrimidine diphosphate. Reaction R04509 (thiD), as in step 3 of reaction sequence 21.
5. 4-Amino-5-hydroxymethyl-2-methylpyrimidine diphosphate + 2-(2-Carboxy-4-methylthiazol-5-yl)ethyl phosphate <=> Thiamin monophosphate. 4-Amino-5-hydroxymethyl-2-methylpyrimidine diphosphate + 2-(2-Carboxy-4-methylthiazol-5-yl)ethyl phosphate <=> Thiamin monophosphate + Diphosphate + CO2 (R10712, EC 2.5.1.3). Catalysed by thiamine-phosphate pyrophosphorylase: thiE.
6. Thiamin monophosphate <=> Thiamin diphosphate. ATP + Thiamin monophosphate <=> ADP + Thiamin diphosphate (R00617, EC 2.7.4.16). Catalysed by thiamine-monophosphate kinase: thiL (NCTC12871_01675).

[Reaction sequence 37 (genes listed for only part of it)]
1. Dimethylallyl diphosphate + Isopentenyl diphosphate <=> Geranyl diphosphate. Dimethylallyl diphosphate + Isopentenyl diphosphate <=> Diphosphate + Geranyl diphosphate (R01658, EC 2.5.1.1). Catalysed by farnesyl diphosphate synthase: ispA (NCTC12871_00218).
2. Geranyl diphosphate + Isopentenyl diphosphate <=> trans,trans-Farnesyl diphosphate. Geranyl diphosphate + Isopentenyl diphosphate <=> Diphosphate + trans,trans-Farnesyl diphosphate (R02003, EC 2.5.1.10). Catalysed by farnesyl diphosphate synthase: ispA.
3. trans,trans-Farnesyl diphosphate + Isopentenyl diphosphate <=> Geranylgeranyl diphosphate. Reaction R02061. No gene is listed for this step.

[Reaction sequence 38 (genes listed for only part of it)]
1. L-Methionine <=> S-Adenosyl-L-methionine. Orthophosphate + Diphosphate + S-Adenosyl-L-methionine <=> ATP + L-Methionine + H2O (R00177, EC 2.5.1.6). Catalysed by S-adenosylmethionine synthetase: metK (NCTC12871_01139).
2. S-Adenosyl-L-methionine <=> S-Adenosyl-L-homocysteine. S-Adenosyl-L-methionine + DNA cytosine <=> S-Adenosyl-L-homocysteine + 5-Methylcytosine in DNA (R04858, EC 2.1.1.37). Catalysed by DNA (cytosine-5)-methyltransferase 1: hpaIIM (NCTC12871_01241).
3. S-Adenosyl-L-homocysteine <=> L-Homocysteine. Reaction R00192. No gene is listed for this step.
4. L-Serine + L-Homocysteine <=> L-Cystathionine. Reaction R01290. No gene is listed for this step.

[Reaction sequence 39 (genes listed for only part of it)]
1. GMP <=> Guanosine. GMP + H2O <=> Guanosine + Orthophosphate (R01227, EC 3.1.3.5). Catalysed by 5'/3'-nucleotidase: surE; 5'-nucleotidase / UDP-sugar diphosphatase: ushA_1, ushA_2.
2. Guanosine <=> Guanine. Guanosine + Orthophosphate <=> Guanine + alpha-D-Ribose 1-phosphate (R02147, EC 2.4.2.1). Catalysed by purine-nucleoside phosphorylase: deoD; purine-nucleoside/S-methyl-5'-thioadenosine phosphorylase / adenosine deaminase: yfiH.
3. Guanine <=> Xanthine. Reaction R01676. No gene is listed for this step.
4. Xanthine <=> Urate. Reaction R02103 or R02107. No gene is listed for this step.

[Reaction sequence 40 (genes listed for only part of it)]
1. Sedoheptulose 7-phosphate <=> D-glycero-alpha-D-manno-Heptose 7-phosphate (R09769, EC 5.3.1.28). Catalysed by D-sedoheptulose 7-phosphate isomerase: gmhA.
2. D-glycero-alpha-D-manno-Heptose 7-phosphate <=> D-glycero-alpha-D-manno-Heptose 1,7-bisphosphate. Reaction R09770. No gene is listed for this step.

Name of this pathway: Metabolic pathways - Actinobacillus delphinicola
KEGG pathway adp01100
